Path2Models BMID000000140715: Amino sugar and nucleotide sugar metabolism
Organism: Mobiluncus curtisii (strain ATCC 43063 / DSM 2711 / V125)
32 reactions and 46 genes.
The model assigns no subsystems; reactions are grouped by the KEGG pathway of their KEGG reaction, so a group may be only a fragment of its pathway. Arrows are two-way because the pipeline did not curate directions.

- UDP-D-glucose(2-) <-> UDP-alpha-D-galactose in the intracellular. UDP-glucose 4-epimerase (EC 5.1.3.2), encoded by galE or MetaCyc_GH17_684_MONOMER. KEGG R00291.
- alpha-D-galactose 1-phosphate(2-) + UDP-D-glucose(2-) <-> alpha-D-glucose 1-phosphate(2-) + UDP-alpha-D-galactose in the intracellular. UDP-glucose:alpha-D-galactose-1-phosphate uridylyltransferase (EC 2.7.7.12), encoded by galT or MetaCyc_GH17_936_MONOMER. KEGG R00955.
- alpha-D-glucose 6-phosphate(2-) <-> alpha-D-glucose 1-phosphate(2-) in the intracellular. alpha-D-Glucose 1-phosphate 1,6-phosphomutase (EC 5.4.2.10, 5.4.2.2, 5.4.2.5, 5.4.2.6, 5.4.2.8), encoded by pgm or MetaCyc_GH17_645_MONOMER. KEGG R00959.
- H(+) + diphosphate(3-) + UDP-D-glucose(2-) <-> H(+) + UTP (3-) + alpha-D-glucose 1-phosphate(2-) in the intracellular. UTP:alpha-D-glucose-1-phosphate uridylyltransferase (EC 2.7.7.9), encoded by HMPREF0573_RS02390 or MetaCyc_GH17_502_MONOMER. KEGG R00289.
- H(+) + ATP + alpha-D-glucose 1-phosphate(2-) <-> diphosphate(3-) + ADP-D-glucose in the intracellular. ATP:alpha-D-glucose-1-phosphate adenylyltransferase (EC 2.7.7.27), encoded by glgC or MetaCyc_GH17_1635_MONOMER. KEGG R00948.
- H(+) + GTP + alpha-D-mannose 1-phosphate(2-) <-> diphosphate(3-) + GDP-alpha-D-mannose in the intracellular. GTP:alpha-D-mannose-1-phosphate guanylyltransferase (EC 2.7.7.13), encoded by HMPREF0573_RS00830 or MetaCyc_GH17_174_MONOMER. KEGG R00885.
- H(+) + GDP-alpha-D-mannose + phosphate <-> H(+) + GDP(2-) + alpha-D-mannose 1-phosphate(2-) in the intracellular. GDP:D-mannose-1-phosphate guanylyltransferase (EC 2.7.7.22), encoded by HMPREF0573_RS00830 or MetaCyc_GH17_174_MONOMER. KEGG R00883.
- alpha-D-mannose 1-phosphate(2-) <-> D-mannopyranose 6-phosphate(2-) in the intracellular. D-mannose 6-phosphate 1,6-phosphomutase (EC 5.4.2.8), encoded by MetaCyc_GH17_303_MONOMER. KEGG R01818.
- beta-D-fructofuranose 6-phosphate(2-) <-> D-mannopyranose 6-phosphate(2-) in the intracellular. D-mannose-6-phosphate aldose-ketose-isomerase (EC 5.3.1.8), encoded by manA or MetaCyc_GH17_1113_MONOMER. KEGG R00772, R01819.
- H2O + 2 NAD(+) + GDP-alpha-D-mannose <-> 3 H(+) + 2 NADH(2-) + GDP-D-mannuronate in the intracellular. GDP-D-mannose:NAD+ 6-oxidoreductase (EC 1.1.1.132), encoded by MetaCyc_GH17_1086_MONOMER. KEGG R00880.
- H2O + 2 NAD(+) + UDP-N-acetyl-alpha-D-mannosamine <-> 3 H(+) + 2 NADH(2-) + UDP-N-acetyl-alpha-D-mannosaminouronate in the intracellular. UDP-N-acetyl-D-mannosamine:NAD+ 1-oxidoreductase (EC 1.1.1.336), encoded by wecC. KEGG R03317.
- H(+) + NADH(2-) + UDP-N-acetyl-3-O-(1-carboxylatovinyl)-alpha-D-glucosamine <-> UDP-N-acetyl-alpha-D-muramate + NAD(+) in the intracellular. UDP-N-acetylmuramate:NADP+ oxidoreductase (EC 1.1.1.158), encoded by HMPREF0573_RS04975. KEGG R03191.
- H2O + UDP-D-glucose(2-) + 2 NAD(+) <-> 3 H(+) + 2 NADH(2-) + UDP-alpha-D-glucuronate(3-) in the intracellular. UDP-glucose:NAD+ 6-oxidoreductase (EC 1.1.1.22), encoded by MetaCyc_GH17_1086_MONOMER or MetaCyc_GH17_1093_MONOMER. KEGG R00286.
- H(+) + UDP-N-acetyl-3-O-(1-carboxylatovinyl)-alpha-D-glucosamine + NADPH <-> NADP(+) + UDP-N-acetyl-alpha-D-muramate in the intracellular. UDP-N-acetylmuramate:NADP+ oxidoreductase (EC 1.1.1.158), encoded by HMPREF0573_RS04975 or MetaCyc_GH17_1047_MONOMER. KEGG R03192.
- H(+) + diphosphate(3-) + UDP-N-acetyl-alpha-D-glucosamine(2-) <-> H(+) + UTP (3-) + N-acetyl-alpha-D-glucosamine 1-phosphate(2-) in the intracellular. UTP:N-acetyl-alpha-D-glucosamine-1-phosphate uridylyltransferase (EC 2.7.7.23), encoded by glmU or MetaCyc_GH17_474_MONOMER. KEGG R00416.
- H(+) + CoA + N-acetyl-alpha-D-glucosamine 1-phosphate(2-) <-> acetyl-CoA(4-) + alpha-D-glucosamine 1-phosphate(1-) in the intracellular. Acetyl-CoA:D-glucosamine-1-phosphate N-acetyltransferase (EC 2.3.1.157), encoded by glmU or MetaCyc_GH17_474_MONOMER. KEGG R05332.
- H(+) + CoA + N-acetyl-D-glucosamine 6-phosphate <-> acetyl-CoA(4-) + 2-ammonio-2-deoxy-D-glucopyranose 6-phosphate(1-) in the intracellular. acetyl-CoA:D-glucosamine-6-phosphate N-acetyltransferase (EC 2.3.1.4), encoded by HMPREF0573_RS05445 or nagA. KEGG R02058.
- L-glutamine zwitterion + beta-D-fructofuranose 6-phosphate(2-) <-> 2-ammonio-2-deoxy-D-glucopyranose 6-phosphate(1-) + L-glutamate in the intracellular. L-glutamine:D-fructose-6-phosphate isomerase (deaminating) (EC 2.6.1.16), encoded by glmS or nagB or MetaCyc_GH17_302_MONOMER. KEGG R00768.
- H2O + 2-ammonio-2-deoxy-D-glucopyranose 6-phosphate(1-) <-> NH4(+) + beta-D-fructofuranose 6-phosphate(2-) in the intracellular. D-glucosamine-6-phosphate aminohydrolase (ketol isomerizing) (EC 3.5.99.6), encoded by nagB or glmS or MetaCyc_GH17_1352_MONOMER. KEGG R00765.
- beta-D-fructofuranose 6-phosphate(2-) <-> alpha-D-glucose 6-phosphate(2-) in the intracellular. alpha-D-Glucose 6-phosphate ketol-isomerase (EC 5.3.1.9), encoded by pgi or MetaCyc_GH17_279_MONOMER. KEGG R02740.
- H(+) + alpha-D-glucose 6-phosphate(2-) + ADP <-> ATP + alpha-D-glucose in the intracellular. ATP:alpha-D-glucose 6-phosphotransferase (EC 2.7.1.1, 2.7.1.2), encoded by HMPREF0573_RS04755 or ppgK. KEGG R01786.
- an oligophosphate + alpha-D-glucose <-> an oligophosphate + alpha-D-glucose 6-phosphate(2-) in the intracellular. Polyphosphate:D-glucose 6-phosphotransferase (EC 2.7.1.63), encoded by ppgK or HMPREF0573_RS04755. KEGG R02189.
- H(+) + ADP + beta-D-fructofuranose 6-phosphate(2-) <-> beta-D-fructofuranose + ATP in the intracellular. ATP:D-fructose 6-phosphotransferase (EC 2.7.1.1, 2.7.1.4), encoded by HMPREF0573_RS07360. KEGG R00760, R00867.
- H2O + N-acetyl-D-glucosamine 6-phosphate <-> acetate + 2-ammonio-2-deoxy-D-glucopyranose 6-phosphate(1-) in the intracellular. N-Acetyl-D-glucosamine-6-phosphate amidohydrolase (EC 3.5.1.25), encoded by HMPREF0573_RS05445 or nagA or MetaCyc_GH17_1143_MONOMER or MetaCyc_GH17_1351_MONOMER. KEGG R02059.
- alpha-D-glucosamine 1-phosphate(1-) <-> 2-ammonio-2-deoxy-D-glucopyranose 6-phosphate(1-) in the intracellular. D-Glucosamine 1-phosphate 1,6-phosphomutase (EC 5.4.2.10, 5.4.2.2), encoded by glmM or MetaCyc_GH17_303_MONOMER. KEGG R02060.
- H(+) + diphosphate(3-) + UDP-alpha-D-galactose <-> H(+) + UTP (3-) + alpha-D-galactose 1-phosphate(2-) in the intracellular. UTP:alpha-D-galactose-1-phosphate uridylyltransferase (EC 2.7.7.10), encoded by galT. KEGG R00502.
- H(+) + alpha-D-galactose 1-phosphate(2-) + ADP <-> ATP + D-galactopyranose in the intracellular. ATP:D-galactose 1-phosphotransferase (EC 2.7.1.6), encoded by galK. KEGG R01092.
- H(+) + diphosphate(3-) + CDP-D-glucose(2-) <-> H(+) + CTP(3-) + alpha-D-glucose 1-phosphate(2-) in the intracellular. CTP:alpha-D-glucose-1-phosphate cytidylyltransferase (EC 2.7.7.33), no gene assigned. KEGG R00956.
- H2O + UDP-N-acetyl-alpha-D-glucosamine(2-) <-> H(+) + UDP + N-acetyl-alpha-D-mannosamine in the intracellular. UDP-N-acetyl-D-glucosamine 2-epimerase (EC 3.2.1.-, 3.2.1.183, 5.1.3.14), encoded by wecB or wecB or HMPREF0573_RS05265. KEGG R00414.
- UDP-N-acetyl-alpha-D-glucosamine(2-) <-> UDP-N-acetyl-alpha-D-mannosamine in the intracellular. UDP-N-acetyl-D-glucosamine 2-epimerase (EC 5.1.3.14), encoded by wecB or wecB or HMPREF0573_RS05265 or MetaCyc_GH17_1085_MONOMER or MetaCyc_GH17_1092_MONOMER or MetaCyc_GH17_1106_MONOMER. KEGG R00420.
- UDP-N-acetyl-alpha-D-glucosamine(2-) + phosphoenolpyruvate <-> UDP-N-acetyl-3-O-(1-carboxylatovinyl)-alpha-D-glucosamine + phosphate in the intracellular. Phosphoenolpyruvate:UDP-N-acetyl-D-glucosamine 1-carboxyvinyl-transferase (EC 2.5.1.7), encoded by murA or MetaCyc_GH17_1234_MONOMER. KEGG R00660.
- N,N'-diacetylchitobiose + H2O <-> 2 N-acetyl-D-glucosamine in the intracellular. chitobiose N-acetylglucosaminohydrolase (EC 3.2.1.52), encoded by HMPREF0573_RS01085 or MetaCyc_GH17_225_MONOMER. KEGG R00022, R06141.